Pathway: Glycine, serine and threonine metabolism - Candidatus Moranella endobia PCVAL
KEGG pathway meo00260
Organism: Candidatus Moranella endobia PCVAL (Prokaryotes > Bacteria > Enterobacteria > Moranella)
Genes are placed on KEGG's reference pathway by orthology. The organism may not use every step.
Only part of this genome's gene assignments is listed here.
Class: Metabolism > Amino acid metabolism

Serine is derived from 3-phospho-D-glycerate, an intermediate of glycolysis, and glycine is derived from serine. Threonine is an essential amino acid, which animals cannot synthesize. In bacteria and plants, threonine is derived from aspartate.

Reactions
4-Phospho-L-aspartate => L-Aspartate 4-semialdehyde. L-Aspartate 4-semialdehyde + Orthophosphate + NADP+ <=> 4-Phospho-L-aspartate + NADPH + H+ (R02291, EC 1.2.1.11). Catalysed by aspartate-semialdehyde dehydrogenase: asd (MPC_009).
3-Phosphonooxypyruvate <=> O-Phospho-L-serine. O-Phospho-L-serine + 2-Oxoglutarate <=> 3-Phosphonooxypyruvate + L-Glutamate (R04173, EC 2.6.1.52). Catalysed by phosphoserine aminotransferase: serC (MPC_005).
Dihydrolipoylprotein => Lipoylprotein. Dihydrolipoylprotein + NAD+ <=> Lipoylprotein + NADH + H+ (R03815, EC 1.8.1.4). Catalysed by dihydrolipoyl dehydrogenase: lpdA (MPC_025).
L-Serine => L-Tryptophan. L-Serine + Indoleglycerol phosphate <=> L-Tryptophan + D-Glyceraldehyde 3-phosphate + H2O (R02722, EC 4.2.1.20). Catalysed by tryptophan synthase alpha chain: trpA (MPC_425); tryptophan synthase beta chain: trpB (MPC_424).
2-Phospho-D-glycerate <=> 3-Phospho-D-glycerate (R01518, EC 5.4.2.11). Catalysed by 2,3-bisphosphoglycerate-dependent phosphoglycerate mutase: gpmA (MPC_407).
